2702.94 (emmamglass/bacterialvaginosis_interactions): Glycine, serine and threonine metabolism
Organism: Gardnerella vaginalis
20 reactions and 18 genes.
The model file names no subsystems; reactions are grouped by the subsystem or pathway that their identifiers have in BiGG, VMH, KEGG or MetaCyc, so a group may be only a fragment of its pathway.
Gene identifiers with a prefix, such as bbre:B12L_1214, appear to be sequence matches in KEGG and can belong to other species.

1. Phosphoglycerate Dehydrogenase, EC 1.1.1.95
   NAD + 3-Phosphoglycerate <-> NADH + 3-Phosphonooxypyruvate + H+  (cytosol)
   Genes: bbre:B12L_1214

2. 3Php Transaminase, EC 2.6.1.52
   2-Oxoglutarate + phosphoserine <-> L-Glutamate + 3-Phosphonooxypyruvate  (cytosol)
   Genes: bde:BDP_0522

3. Homoserine Dehydrogenase, EC 1.1.1.3
   L-Homoserine + NAD <-> L-Aspartate4-semialdehyde + NADH + H+  (cytosol)
   Genes: bii:BINDI_1177

4. Homoserine Dehydrogenase, EC 1.1.1.3
   NADP + L-Homoserine <-> NADPH + H+ + L-Aspartate4-semialdehyde  (cytosol)
   Genes: bii:BINDI_1177

5. Aspartate-Semialdehyde Dehydrogenase, EC 1.2.1.11
   4-Phospho-L-aspartate + NADPH + H+ <-> NADP + Phosphate + L-Aspartate4-semialdehyde  (cytosol)
   Genes: kci:CKCE_0405 or bcho:BcFMB_03410

6. dihydrolipoylprotein:NAD+ oxidoreductase, EC 1.8.1.4
   Dihydrolipolprotein + NAD <-> Lipoylprotein + NADH + H+  (cytosol)
   Genes: sij:SCIP_0493

7. Aspartate Kinase, EC 2.7.2.4
   ATP + L-Aspartate <-> ADP + 4-Phospho-L-aspartate  (cytosol)
   Genes: bbrj:B7017_0163 or blo:BL0493

8. D-Glycerate Dehydrogenase, EC 1.1.1.26, 1.1.1.29, 1.1.1.81
   NAD + Glycerate <-> Hydroxypyruvate + NADH + H+  (cytosol)
   Genes: hrr:HZS55_10680

9. Creatine amidinohydrolase, EC 3.5.3.3
   Creatine + H2O -> Urea + Sarcosine  (cytosol)
   Genes: mamo:A6B35_32655

10. ATP:L-homoserine O-phosphotransferase, EC 2.7.1.39
   ATP + L-Homoserine -> ADP + H+ + O-Phospho-L-homoserine  (cytosol)
   Genes: bad:BAD_1415

11. O-Phospho-L-homoserine phospho-lyase (adding water), EC 4.2.3.1, 4.2.99.2
   O-Phospho-L-homoserine + H2O -> L-Threonine + Phosphate  (cytosol)
   Genes: btp:D805_1740

12. L-serine dehydratase, EC 4.3.1.19
   L-Threonine -> NH3 + 2-Oxobutyrate  (cytosol)
   Genes: bast:BAST_0124

13. Threonine Aldolase, EC 4.1.2.5
   L-Threonine <-> Glycine + Acetaldehyde  (cytosol)
   Genes: lsz:JCM16776_0238

14. 5,10-Methylenetetrahydrofolate:glycine hydroxymethyltransferase, EC 2.1.2.1
   L-Serine + Tetrahydrofolate <-> H2O + Glycine + 5-10-Methylenetetrahydrofolate  (cytosol)
   Genes: actt:DDD63_04455

15. Rxn0-5234.M.Chlamyexp.L-Allo-Threonine, EC 4.1.2.48, 4.1.2.49, 4.1.2.5
   L-Allothreonine <-> Glycine + Acetaldehyde  (cytosol)
   Genes: lsz:JCM16776_0238

16. L-O-Phosphoserine phosphohydrolase, EC 3.1.3.3
   phosphoserine + H2O -> Phosphate + L-Serine  (cytosol)
   Genes: caer:CSV91_09310

17. L-Serine Ammonia-Lyase, EC 4.2.1.13, 4.3.1.17, 4.3.1.19
   L-Serine -> NH3 + Pyruvate  (cytosol)
   Genes: bast:BAST_0124

18. Tryptophan Synthase, EC 4.2.1.20
   L-Serine + Indoleglycerol phosphate <-> H2O + L-Tryptophan + Glyceraldehyde3-phosphate  (cytosol)
   Genes: rgn:RGna_10060 or soi:I872_07460

19. Cdp-Diacylglycerol:L-Serine 3-Phosphatidyltransferase, EC 2.7.8.8
   L-Serine + CDP-diacylglycerol <-> CMP + H+ + ps_BS  (cytosol)

20. CYSTAGLY-RXN
   H2O + (2R)-2-azaniumyl-4-{[(2R)-2-azaniumyl-2-carboxylatoethyl]sulfanyl}butanoate -> NH3 + L-Cysteine + 2-Oxobutyrate  (cytosol)